AGORA2 Bifidobacterium animalis subsp animalis ATCC 25527: Beta-alanine metabolism
Organism: Bifidobacterium animalis subsp animalis ATCC 25527
5 reactions and 7 genes.

1. 2,2-iminodipropanoate:NAD+ oxidoreductase (L-alanine-forming) (22IDPOR)
   Alanopine + H2O + NAD+ ⇌ L-alanine + H+ + NADH + Pyruvate  (cytosol)
   Genes: WP_041777004.1

2. 2,3-diaminopropanoate ammonia-lyase (23DAPAL)
   2,3-diaminopropionate + H2O ⇌ 2 Ammonium + Pyruvate  (cytosol)
   Genes: WP_041777060.1

3. N-(D-1-carboxyethyl)-beta-alanine:NAD+ oxidoreductase(beta-alanine-forming) (CEBALAOR)
   beta-Alanopine + H2O + NAD+ ⇌ beta-alanine + H+ + NADH + Pyruvate  (cytosol)
   Genes: BANAN_RS02395

4. Aminobutyraldehyde Dehydrogenase (ABUTD), EC 1.2.1.-, 1.2.1.19, 1.2.1.3
   4-Aminobutanal + H2O + NAD+ → 4-Aminobutanoate + 2 H+ + NADH  (cytosol)
   Genes: WP_014697152.1 or BANAN_RS01110

5. beta-Alanyl-CoA cmmonia-lyase (BACOAAL)
   beta-Alanyl-CoA ⇌ H+ + Ammonium + acryloyl-CoA(4-)  (cytosol)
   Genes: WP_014697584.1 or BANAN_RS03615